One subsystem of GCF_000160535.1 (canc1993/cheshire-gapfilling), a genome-scale metabolic model of an organism or community that the file does not name: 5 reactions and 3 genes.
The model file names no subsystems; reactions are grouped by the subsystem or pathway that their identifiers have in BiGG, VMH, KEGG or MetaCyc, so a group may be only a fragment of its pathway.

- 2 S-Adenosyl-L-methionine + Coproporphyrinogen III + 2 Nicotinamide adenine dinucleotide phosphate - reduced + 2 Ferredoxin (oxidized form 4:2) -> 2 CO2 + 2 5'-Deoxyadenosine + 2 H+ + 2 L-Methionine + 2 Nicotinamide adenine dinucleotide phosphate + Protoporphyrinogen IX + 2 Ferredoxin (reduced form 4:2) in the cytosol. Oxygen Independent coproporphyrinogen-III oxidase, encoded by WP_044123335.1.
- 4-Amino-5-hydroxymethyl-2-methylpyrimidine + CTP -> 4-Amino-2-methyl-5-phosphomethylpyrimidine + CDP + H+ in the cytosol. Hydroxymethylpyrimidine kinase (CTP), encoded by WP_007173729.1.
- 4-Amino-5-hydroxymethyl-2-methylpyrimidine + UTP -> 4-Amino-2-methyl-5-phosphomethylpyrimidine + H+ + UDP in the cytosol. Hydroxymethylpyrimidine kinase (UTP), encoded by WP_007173729.1.
- 4-Amino-5-hydroxymethyl-2-methylpyrimidine + GTP -> 4-Amino-2-methyl-5-phosphomethylpyrimidine + GDP + H+ in the cytosol. Hydroxymethylpyrimidine kinase (GTP), encoded by WP_007173729.1.
- D-4'-Phosphopantothenate + CTP + L-Cysteine -> N-((R)-4-Phosphopantothenoyl)-L-cysteine + CDP + H+ + Phosphate in the cytosol. Phosphopantothenate-cysteine ligase (EC 6.3.2.5), encoded by WP_007173639.1.

Subsystem: Vitamins and Cofactor Biosynthesis